SRR22360830_bin.16 (ParkinsonLab/Chicken_microbiome): muropeptide degradation
Organism: an organism or community that the file does not name
12 reactions and 2 genes.

reaction | equation | compartment | EC | gene rule | PMID
L-cysteinylglycine dipeptidase | H2O + Cys-Gly → Glycine + L-Cysteine | cytosol | 3.4.11.1, 3.4.1.1 | k141_38337_12148_10871 or k141_75671_1560_2924 | -
Nalpha-(beta-alanyl)-L-histidine hydrolase | H2O + Carnosine ⇌ L-Histidine + beta-Alanine | cytosol | 3.4.13.18 | k141_75671_1560_2924 | -
alpha-Aminobutyryl histidine hydrolase | H2O + Homocarnosine ⇌ L-Histidine + GABA | cytosol | 3.4.13.18 | k141_75671_1560_2924 | -
L-alanyl-gamma-L-glutamate peptidase | H2O + L-alanine-L-glutamate ⇌ L-Glutamate + L-Alanine | cytosol | 3.4.13.18 | k141_75671_1560_2924 | -
aminopeptidase | H2O + ala-L-asp-L → L-Aspartate + L-Alanine | cytosol | 3.4.13.18 | k141_75671_1560_2924 | -
aminopeptidase | H2O + Gly-Met → Glycine + L-Methionine | cytosol | 3.4.13.18 | k141_75671_1560_2924 | -
aminopeptidase | H2O + gly-asp-L → L-Aspartate + Glycine | cytosol | 3.4.13.18 | k141_75671_1560_2924 | -
aminopeptidase | H2O + Ala-Gln → L-Glutamine + L-Alanine | cytosol | 3.4.13.18 | k141_75671_1560_2924 | -
aminopeptidase | H2O + L-alanylglycine → L-Alanine + Glycine | cytosol | 3.4.13.18 | k141_75671_1560_2924 | -
aminopeptidase | H2O + Ala-His → L-Alanine + L-Histidine | cytosol | 3.4.13.18 | k141_75671_1560_2924 | -
aminopeptidase | H2O + Ala-Leu → L-Alanine + L-Leucine | cytosol | 3.4.13.18 | k141_75671_1560_2924 | -
aminopeptidase | H2O + Gly-Gln → L-Glutamine + Glycine | cytosol | 3.4.13.18 | k141_75671_1560_2924 | -

Genes: k141_38337_12148_10871, k141_75671_1560_2924